Model Exported from COBRA Toolbox (hongzhonglu/yeast_GEM_multi_omics_analysis): C5-branched dibasic acid metabolism
Organism: Saccharomyces cerevisiae S288C
4 reactions and 3 genes.

reaction | equation | compartment | EC | gene rule | PMID
r_0668: itaconate-CoA ligase (ADP-forming) | ATP + coenzyme A + itaconate <-> ADP + itaconyl-CoA + phosphate | cytoplasm | - | LSC2 and LSC1 | -
r_1008: spontaneous cis-aconitate(3-) to trans-aconitate | cis-aconitate <-> trans-aconitate | cytoplasm | - | - | -
r_1009: spontaneous cis-aconitate(3-) to trans-aconitate | cis-aconitate <-> trans-aconitate | cytoplasm | - | - | -
r_1046: trans-aconitate 3-methyltransferase | S-adenosyl-L-methionine + trans-aconitate -> (2E)-3-(methoxycarbonyl)pent-2-enedioic acid + S-adenosyl-L-homocysteine | cytoplasm | - | TMT1 | -